Path2Models BMID000000140349: Xylene degradation
Organism: Neisseria meningitidis (strain alpha14)
4 reactions and 2 genes.
The model assigns no subsystems; reactions are grouped by the KEGG pathway of their KEGG reaction, so a group may be only a fragment of its pathway. Arrows are two-way because the pipeline did not curate directions.

reaction | equation | compartment | EC | gene rule | PMID
MNXR30526_i: 2-Hydroxy-5-methyl-cis,cis-muconate 2-Oxo-5-methyl-cis-muconate isomerase | 2-Hydroxy-5-methyl-cis,cis-muconate <=> 5-methyl-2-oxo-3-hexene-1,6-dioate | intracellular | 5.3.2.- | NMO_1304 | -
MNXR353_i: acetaldehyde:NAD+ oxidoreductase (CoA-acetylating) | H(+) + NADH(2-) + acetyl-CoA(4-) <=> CoA + acetaldehyde + NAD(+) | intracellular | 1.2.1.10 | MetaCyc_GJMX_1182_MONOMER | -
MNXR55808_i: R05297 | 2-Hydroxy-cis-hex-2,4-dienoate + H2O <=> 4-hydroxy-2-oxohexanoate | intracellular | 4.2.1.132, 4.2.1.80 | - | -
MNXR2998_i: R05298 | pyruvate + propanal <=> 4-hydroxy-2-oxohexanoate | intracellular | 4.1.3.-, 4.1.3.39 | - | -

Genes: NMO_1304, MetaCyc_GJMX_1182_MONOMER